PHAs Metabolism in Burkholderia gladioli
Subsystem of Burkholderia.gladioli_18_model (LanCong07/maize), a genome-scale metabolic model of Burkholderia gladioli. It holds 6 reactions.
The model file names no subsystems; reactions are grouped by the subsystem or pathway that their identifiers have in BiGG, VMH, KEGG or MetaCyc, so a group may be only a fragment of its pathway.

reaction | equation | compartment | EC | gene rule | PMID
ACSPHAC101: R 3 Hydroxyacid Acyl CoA Synthetase  C101 | 3 Hydroxy 4Z decenic acid + ATP + CoA => 3 Hydroxy 4Z decenoyl CoA + AMP + Diphosphate | cytosol | - | - | -
RECOAH26: 3 hydroxyacyl Coa dehydratase   R  3 hydroxy  4Z  decenyl CoA | 3 Hydroxy 4Z decenoyl CoA <=> 2 trans 4 cis decadienoyl CoA + H2O | cytosol | - | - | -
RECOAH17: 3 hydroxyacyl Coa dehydratase   3R  3 hydroxyphenylbutanoyl CoA | 3 Hydroxyphenylbutanoyl CoA <=> H2O + 4 Phenyl but 2 enoyl CoA | cytosol | - | - | -
RHACOAEP40: R hydroxy phenyl acyl CoA thioesterase  Phenyl C40 | 3 Hydroxyphenylbutanoyl CoA + H2O => 3 Hydroxyphenylbutanoic acid + CoA + H+ | cytosol | - | - | -
RHACOAR60: 3R  3 Hydroxyacyl CoANADP oxidoreductase | 3-Oxohexanoyl-CoA + H+ + NADPH <=> (R)-Hydroxyhexanoyl-CoA + NADP+ | cytosol | 1.1.1.36 | - | -
RECOAH2: 3 hydroxyacyl Coa dehydratase   3R  3 hydroxyhexanoyl CoA | (R)-Hydroxyhexanoyl-CoA <=> H2O + Trans-Hex-2-enoyl-CoA | cytosol | - | - | -